Nucleotide salvage pathway in Bacillus cereus BAG3O 1
Subsystem of AGORA2 Bacillus cereus BAG3O 1, a genome-scale metabolic model of Bacillus cereus BAG3O 1, version 2.01. It holds 4 reactions and 7 genes.

- Adenine + 5-Phospho-alpha-D-ribose 1-diphosphate => AMP + Diphosphate in the cytosol. Adenine Phosphoribosyltransferase (EC 2.4.2.7, 2.4.2.8), encoded by WP_000346220.1 or KQ1_RS22045. Rhea 16612; KEGG R00190; MetaNetX MNXR95482.
- Guanine + 5-Phospho-alpha-D-ribose 1-diphosphate => GMP + Diphosphate in the cytosol. Guanine Phosphoribosyltransferase (EC 2.4.2.22, 2.4.2.7, 2.4.2.8), encoded by KQ1_RS00290 or KQ1_RS24160. Rhea 25427; KEGG R01229; MetaNetX MNXR100409.
- Hypoxanthine + 5-Phospho-alpha-D-ribose 1-diphosphate => IMP + Diphosphate in the cytosol. Hypoxanthine Phosphoribosyltransferase (Hypoxanthine) (EC 2.4.2.8), encoded by KQ1_RS00290 or KQ1_RS24160. Rhea 17976; KEGG R01132; MetaNetX MNXR100752.
- 5-Phospho-alpha-D-ribose 1-diphosphate + uracil => Diphosphate + UMP in the cytosol. uracil phosphoribosyltransferase (EC 2.4.2.9), encoded by KQ1_RS19465 and (WP_000517539.1 or KQ1_RS28570 or KQ1_RS19465). KEGG R00966; MetaNetX MNXR105142.

Genes: WP_000346220.1, KQ1_RS22045, KQ1_RS00290, KQ1_RS24160, KQ1_RS19465, WP_000517539.1, KQ1_RS28570